Organism: Escherichia coli
Category: Metabolic

Description:
Phospholipids are membrane components in E. coli. The major phospholipids of E. coli are phosphatidylethanolamine, phosphatidylglycerol and cardiolipin. All phospholipids contain sn-glycerol-3-phosphate esterified with fatty acids at the sn-1 and sn-2 positions. The reaction starts from a glycerone phosphate (dihydroxyacetone phosphate) produced in glycolysis. The glycerone phosphate is transformed to a sn-glycerol 3-phosphate (glycerol 3 phosphate) by NADPH driven glycerol-3-phosphate dehydrogenase. Sn-glycerol 3-phosphate is transformed to a 1-acyl-sn-glycerol 3-phosphate(1-oleyl-2-lyso-phosphatidate , 1-palmitoylglycerol 3-phosphate , 1-stearoyl-sn-glycerol 3-phosphate). This can be achieve by a sn-glycerol-3-phosphate 1-0-acyltransferase that interacts either with a long-chain acyl-CoA or with an acyl-[acp]. The 1-acyl-sn-glycerol 3-phosphate is transformed into a 1,2-diacyl-sn-glycerol 3-phosphate through a 1-acylglycerol-3-phosphate O-acyltransferase. This compound is then converted into a CPD-diacylglycerol through a CTP (phosphatidate cytididyltransferase. CPD-diacylglycerol can be transformed either to a L-1-phosphatidylserine or a L-1-phosphatidylglycerol-phosphate through a phosphatidylserine synthase or a phosphatidylglycerophosphate synthase respectively. The L-1-phosphatidylserine transforms into L-1-phosphatidylethanolamine through a phosphatidylserine decarboxylase, o the other hand L-1-phosphatidylglycerol-phosphate gets transformed into a L-1-phosphatidyl-glycerol through a phosphatidylglycerophosphatase. These 2 products combines produce a cardiolipin and a ethanolamine. The L-1 phosphatidyl-glycerol can also interact with cardiolipin synthase resulting in a glycerol and a cardiolipin.

References:
PMID 26443744

Pathway: Phospholipid Biosynthesis CL(14:1(11Z)/18:1(11Z)/14:1(9Z)/18:1(9Z)) (PW759524)